Pathway: Fatty acid degradation - Limnohabitans sp. TEGF004
KEGG pathway limt00071
Organism: Limnohabitans sp. TEGF004 (Prokaryotes > Bacteria > Betaproteobacteria > Limnohabitans)
Genes are placed on KEGG's reference pathway by orthology. The organism may not use every step.
Only part of this genome's gene assignments is listed here.
Class: Metabolism > Lipid metabolism

Reactions
* 3-Oxopalmitoyl-CoA <=> Tetradecanoyl-CoA + Acetyl-CoA. Tetradecanoyl-CoA + Acetyl-CoA <=> CoA + 3-Oxopalmitoyl-CoA (R03991, EC 2.3.1.16). Catalysed by acetyl-CoA acyltransferase: LTEGF4_12200.
* 3-Oxotetradecanoyl-CoA <=> Lauroyl-CoA + Acetyl-CoA. Lauroyl-CoA + Acetyl-CoA <=> CoA + 3-Oxotetradecanoyl-CoA (R03858, EC 2.3.1.16). Catalysed by acetyl-CoA acyltransferase: LTEGF4_12200.
* 3-Oxododecanoyl-CoA <=> Decanoyl-CoA + Acetyl-CoA. Decanoyl-CoA + Acetyl-CoA <=> CoA + 3-Oxododecanoyl-CoA (R04742, EC 2.3.1.16). Catalysed by acetyl-CoA acyltransferase: LTEGF4_12200.
* 3-Oxodecanoyl-CoA <=> Octanoyl-CoA + Acetyl-CoA. Octanoyl-CoA + Acetyl-CoA <=> CoA + 3-Oxodecanoyl-CoA (R03778, EC 2.3.1.16). Catalysed by acetyl-CoA acyltransferase: LTEGF4_12200.
* 3-Oxooctanoyl-CoA <=> Hexanoyl-CoA + Acetyl-CoA. Hexanoyl-CoA + Acetyl-CoA <=> CoA + 3-Oxooctanoyl-CoA (R04747, EC 2.3.1.16). Catalysed by acetyl-CoA acyltransferase: LTEGF4_12200.
* Hexanoyl-CoA => trans-Hex-2-enoyl-CoA. Hexanoyl-CoA + FAD <=> trans-Hex-2-enoyl-CoA + FADH2 (R04751, EC 1.3.8.1). Catalysed by butyryl-CoA dehydrogenase: acads (LTEGF4_23140).
* 3-Oxohexanoyl-CoA <=> Butanoyl-CoA + Acetyl-CoA. Acetyl-CoA + Butanoyl-CoA <=> CoA + 3-Oxohexanoyl-CoA (R01177, EC 2.3.1.16). Catalysed by acetyl-CoA acyltransferase: LTEGF4_12200.
* Butanoyl-CoA => Crotonoyl-CoA. Butanoyl-CoA + FAD <=> FADH2 + Crotonoyl-CoA (R01175, EC 1.3.8.1). Catalysed by butyryl-CoA dehydrogenase: acads.
* Acetoacetyl-CoA <=> Acetyl-CoA. 2 Acetyl-CoA <=> CoA + Acetoacetyl-CoA (R00238, EC 2.3.1.16). Catalysed by acetyl-CoA acyltransferase: LTEGF4_12200.
* Hexadecanoic acid <=> Palmitoyl-CoA. ATP + Hexadecanoic acid + CoA <=> AMP + Palmitoyl-CoA + Diphosphate (R01280, EC 6.2.1.3). Catalysed by long-chain-fatty-acid---CoA ligase: LTEGF4_02210.
* Glutaryl-CoA => Crotonoyl-CoA. Glutaryl-CoA + FAD <=> FADH2 + Crotonoyl-CoA + CO2 (R02487, EC 1.3.8.6). Catalysed by glutaryl-CoA dehydrogenase: gcdH_1 (LTEGF4_08520), gcdH_2 (LTEGF4_19000), gcdH_3 (LTEGF4_26110).

Modules complete in this genome
* beta-Oxidation, acyl-CoA synthesis (M00086)
* beta-Oxidation (M00087)
